bin_101 (msysbio/microbetag): Transport, ABC system
Organism: an organism or community that the file does not name
4 reactions and 14 genes.
The model file names no subsystems; reactions are grouped by the subsystem or pathway that their identifiers have in BiGG, VMH, KEGG or MetaCyc, so a group may be only a fragment of its pathway.

1. GABA transport via ABC system  periplasm (4ABUTabcpp)
   4-Aminobutanoate [periplasm] + ATP [cytosol] + H2O [cytosol] -> 4-Aminobutanoate [cytosol] + ADP [cytosol] + H+ [cytosol] + Phosphate [cytosol]
   Genes: c_000000004142_19 and c_000000053015_6 and c_000000479613_3

2. L Alaninylglutamate  LalaLglu  transport via ABC system  periplasm (ALAGLUabcpp)
   L-alanine-L-glutamate [periplasm] + ATP [cytosol] + H2O [cytosol] -> L-alanine-L-glutamate [cytosol] + ADP [cytosol] + H+ [cytosol] + Phosphate [cytosol]
   Genes: (c_000000003999_47 and c_000000034260_16 and c_000000105961_5) or (c_000000004947_26 and c_000000034260_16 and c_000000105961_5)

3. Dimethyl sulfone transport via ABC system  periplasm (DMSO2abcpp)
   ATP [cytosol] + Dimethyl sulfone [periplasm] + H2O [cytosol] -> ADP [cytosol] + Dimethyl sulfone [cytosol] + H+ [cytosol] + Phosphate [cytosol]
   Genes: c_000000006513_20 and c_000000006513_21

4. Urea transport via ABC system (periplasm) (UREAabcpp)
   ATP [cytosol] + H2O [cytosol] + Urea [periplasm] -> ADP [cytosol] + H+ [cytosol] + Phosphate [cytosol] + Urea [cytosol]
   Genes: (c_000000010353_22 and c_000000010353_23 and c_000000010353_24 and c_000000010353_25) or (c_000000010353_22 and c_000000010353_23 and c_000000010353_24 and c_000000010353_26)

Genes: c_000000004142_19, c_000000053015_6, c_000000479613_3, c_000000003999_47, c_000000034260_16, c_000000105961_5, c_000000004947_26, c_000000006513_20, c_000000006513_21, c_000000010353_22, c_000000010353_23, c_000000010353_24, c_000000010353_25, c_000000010353_26